De Novo Triacylglycerol Biosynthesis TG(20:2(11Z,14Z)/20:5(5Z,8Z,11Z,14Z,17Z)/22:1(13Z)) (SMP0091812, PW092833)

Organism: Rattus norvegicus
Category: Metabolite Pathway / Metabolic

Summary
A triglyceride (TG, triacylglycerol, TAG, or triacylglyceride) is an ester derived from glycerol and three fatty acids. Triglycerides are the main constituents of body fat in humans and other animals, as well as vegetable fat. They are also present in the blood to enable the bidirectional transference of adipose fat and blood glucose from the liver, and are a major component of human skin oils (Wikipedia). De novo biosynthesis of triglycerides is also known as the phosphatidic acid pathway, and it is mainly associated with the liver and adipose tissue. All membrane-localized enzymes are coloured dark green in the image. First, dihydroxyacetone phosphate (or glycerone phosphate) from glycolysis is used by the cytosolic enzyme glycerol-3-phosphate dehydrogenase [NAD(+)] to synthesize sn-glycerol 3-phosphate. Second, the mitochondrial outer membrane enzyme glycerol-3-phosphate acyltransferase esterifies an acyl-group to the sn-1 position of sn-glycerol 3-phosphate to form 1-acyl-sn-glycerol 3-phosphate (lysophosphatidic acid or LPA). The next three steps are localized to the endoplasmic reticulum membrane. The enzyme 1-acyl-sn-glycerol-3-phosphate acyltransferase converts LPA into phosphatidic acid (1,2-diacyl-sn-glycerol 3-phosphate) by esterifying an acyl-group to the sn-2 position of the glycerol backbone. Next, magnesium-dependent phosphatidate phosphatase catalyzes the conversion of phosphatidic acid into diacylglycerol. Last, the enzyme diacylglycerol O-acyltransferase synthesizes triacylglycerol from diacylglycerol and a fatty acyl-CoA.

Reactions and transport
1. NADH + Dihydroxyacetone phosphate + Hydrogen Ion => NAD + Glycerol 3-phosphate; enzyme: Glycerol-3-phosphate dehydrogenase [NAD(+)], cytoplasmic (Gpd1l)
2. Eicosadienoyl-CoA + Glycerol 3-phosphate => Coenzyme A + LPA(20:2(11Z,14Z)/0:0); enzyme: Glycerol-3-phosphate acyltransferase 2, mitochondrial (Gpat2)
3. Transport: LPA(20:2(11Z,14Z)/0:0) [Mitochondrial Outer Membrane] => LPA(20:2(11Z,14Z)/0:0) [Endoplasmic Reticulum Membrane]
4. Eicosapentaenoyl-CoA + LPA(20:2(11Z,14Z)/0:0) => Coenzyme A + PA(20:2(11Z,14Z)/20:5(5Z,8Z,11Z,14Z,17Z)); enzyme: 1-acylglycerol-3-phosphate O-acyltransferase 1
5. Water + PA(20:2(11Z,14Z)/20:5(5Z,8Z,11Z,14Z,17Z)) => DG(20:2(11Z,14Z)/20:5(5Z,8Z,11Z,14Z,17Z)/0:0) + Phosphate; enzyme: Lipin 2
6. DG(20:2(11Z,14Z)/20:5(5Z,8Z,11Z,14Z,17Z)/0:0) + Erucoyl-CoA => Coenzyme A + TG(20:2(11Z,14Z)/20:5(5Z,8Z,11Z,14Z,17Z)/22:1(13Z)); enzyme: Diacylglycerol O-acyltransferase (Dgat1)

Linked pathways
Glycolysis via Dihydroxyacetone phosphate

Proteins
Glycerol-3-phosphate dehydrogenase [NAD(+)] (Gpd1l, D3ZAP9); Glycerol-3-phosphate acyltransferase 2, mitochondrial (Gpat2, D3ZI76); 1-acylglycerol-3-phosphate O-acyltransferase 1; Lipin 2; Diacylglycerol O-acyltransferase 1 (Dgat1, Q9ERM3)

Metabolites
Coenzyme A; DG(20:2(11Z,14Z)/20:5(5Z,8Z,11Z,14Z,17Z)/0:0); Dihydroxyacetone phosphate; Eicosadienoyl-CoA; Eicosapentaenoyl-CoA; Erucoyl-CoA; Glycerol 3-phosphate; Hydrogen Ion; LPA(20:2(11Z,14Z)/0:0); NAD; NADH; PA(20:2(11Z,14Z)/20:5(5Z,8Z,11Z,14Z,17Z)); Phosphate; TG(20:2(11Z,14Z)/20:5(5Z,8Z,11Z,14Z,17Z)/22:1(13Z)); Water

References
PMID 15057822, PMID 22673903